A KEGG organism pathway
Organism: Chlamydia trachomatis D-EC (Prokaryotes > Bacteria > Chlamydiota > Chlamydia)
Genes are placed on KEGG's reference pathway by orthology. The organism may not use every step.

## Reaction sequence 1
1. beta-D-Glucose 6-phosphate => D-Glucono-1,5-lactone 6-phosphate. beta-D-Glucose 6-phosphate + NADP+ <=> D-Glucono-1,5-lactone 6-phosphate + NADPH + H+ (R02736, EC 1.1.1.363, 1.1.1.49). Catalysed by glucose-6-phosphate 1-dehydrogenase: zwf (CTDEC_0185). Alternatively: beta-D-Glucose 6-phosphate + NAD+ <=> D-Glucono-1,5-lactone 6-phosphate + NADH + H+ (R10907, EC 1.1.1.363). Catalysed by glucose-6-phosphate 1-dehydrogenase: zwf.
2. D-Glucono-1,5-lactone 6-phosphate => 6-Phospho-D-gluconate. D-Glucono-1,5-lactone 6-phosphate + H2O <=> 6-Phospho-D-gluconate (R02035, EC 3.1.1.31). Catalysed by 6-phosphogluconolactonase: devB (CTDEC_0186).
3. 6-Phospho-D-gluconate => D-Ribulose 5-phosphate. 6-Phospho-D-gluconate + NADP+ <=> D-Ribulose 5-phosphate + CO2 + NADPH + H+ (R01528, EC 1.1.1.44). Catalysed by 6-phosphogluconate dehydrogenase: gnd (CTDEC_0063). Alternatively: 6-Phospho-D-gluconate + NAD+ <=> D-Ribulose 5-phosphate + CO2 + NADH + H+ (R10221, EC 1.1.1.343). Catalysed by 6-phosphogluconate dehydrogenase: gnd.
4. D-Ribulose 5-phosphate <=> D-Xylulose 5-phosphate (R01529, EC 5.1.3.1). Catalysed by ribulose-phosphate 3-epimerase: araD (CTDEC_0121).
5. From the product of step 3: D-Ribulose 5-phosphate <=> D-Ribose 5-phosphate. D-Ribose 5-phosphate <=> D-Ribulose 5-phosphate (R01056, EC 5.3.1.6). Catalysed by ribose 5-phosphate isomerase A: rpiA (CTDEC_0213).
6. D-Ribose 5-phosphate + D-Xylulose 5-phosphate <=> Sedoheptulose 7-phosphate + D-Glyceraldehyde 3-phosphate. Sedoheptulose 7-phosphate + D-Glyceraldehyde 3-phosphate <=> D-Ribose 5-phosphate + D-Xylulose 5-phosphate (R01641, EC 2.2.1.1). Catalysed by transketolase: tktB (CTDEC_0750).
7. Sedoheptulose 7-phosphate + D-Glyceraldehyde 3-phosphate <=> D-Erythrose 4-phosphate + D-Fructose 6-phosphate (R08575, EC 2.2.1.2). Catalysed by transaldolase: tal (CTDEC_0313).
8. D-Erythrose 4-phosphate + D-Xylulose 5-phosphate <=> D-Fructose 6-phosphate + D-Glyceraldehyde 3-phosphate. D-Fructose 6-phosphate + D-Glyceraldehyde 3-phosphate <=> D-Erythrose 4-phosphate + D-Xylulose 5-phosphate (R01067, EC 2.2.1.1). Catalysed by transketolase: tktB.
9. D-Fructose 6-phosphate <=> alpha-D-Glucose 6-phosphate. alpha-D-Glucose 6-phosphate <=> D-Fructose 6-phosphate (R13199, EC 5.3.1.9). Catalysed by glucose-6-phosphate isomerase: pgi (CTDEC_0378).
10. alpha-D-Glucose 6-phosphate <=> beta-D-Glucose 6-phosphate (R02739, EC 5.3.1.9). Catalysed by glucose-6-phosphate isomerase: pgi.

## Reaction sequence 2
1. Glycerone phosphate <=> D-Glyceraldehyde 3-phosphate. D-Glyceraldehyde 3-phosphate <=> Glycerone phosphate (R01015, EC 5.3.1.1). Catalysed by triosephosphate isomerase (TIM): tpiA (CTDEC_0328).
2. D-Glyceraldehyde 3-phosphate <=> 3-Phospho-D-glyceroyl phosphate. D-Glyceraldehyde 3-phosphate + Orthophosphate + NAD+ <=> 3-Phospho-D-glyceroyl phosphate + NADH + H+ (R01061, EC 1.2.1.12). Catalysed by glyceraldehyde 3-phosphate dehydrogenase (phosphorylating): gapA (CTDEC_0505).
3. 3-Phospho-D-glyceroyl phosphate <=> 3-Phospho-D-glycerate. ATP + 3-Phospho-D-glycerate <=> ADP + 3-Phospho-D-glyceroyl phosphate (R01512, EC 2.7.2.3). Catalysed by phosphoglycerate kinase: pgk (CTDEC_0693).
4. 3-Phospho-D-glycerate <=> 2-Phospho-D-glycerate. 2-Phospho-D-glycerate <=> 3-Phospho-D-glycerate (R01518, EC 5.4.2.11). Catalysed by 2,3-bisphosphoglycerate-dependent phosphoglycerate mutase: pgm (CTDEC_0722).
5. 2-Phospho-D-glycerate <=> Phosphoenolpyruvate. 2-Phospho-D-glycerate <=> Phosphoenolpyruvate + H2O (R00658, EC 4.2.1.11). Catalysed by enolase 1/2/3: eno (CTDEC_0587).
6. Phosphoenolpyruvate => Pyruvate. ATP + Pyruvate <=> ADP + Phosphoenolpyruvate (R00200, EC 2.7.1.40). Catalysed by pyruvate kinase: pykF (CTDEC_0332).

## Reaction sequence 3
1. 2-Oxoglutarate + Enzyme N6-(lipoyl)lysine => [Dihydrolipoyllysine-residue succinyltransferase] S-succinyldihydrolipoyllysine. 2-Oxoglutarate + Thiamin diphosphate <=> 3-Carboxy-1-hydroxypropyl-ThPP + CO2 (R00621, EC 1.2.4.2). Catalysed by 2-oxoglutarate dehydrogenase E1 component: sucA (CTDEC_0054). Then: 3-Carboxy-1-hydroxypropyl-ThPP + Enzyme N6-(lipoyl)lysine <=> [Dihydrolipoyllysine-residue succinyltransferase] S-succinyldihydrolipoyllysine + Thiamin diphosphate (R03316, EC 1.2.4.2). Catalysed by 2-oxoglutarate dehydrogenase E1 component: sucA. Alternatively: 2-Oxoglutarate + Enzyme N6-(lipoyl)lysine <=> [Dihydrolipoyllysine-residue succinyltransferase] S-succinyldihydrolipoyllysine + CO2 (R01700, EC 1.2.4.2). Catalysed by 2-oxoglutarate dehydrogenase E1 component: sucA.
2. [Dihydrolipoyllysine-residue succinyltransferase] S-succinyldihydrolipoyllysine => Succinyl-CoA + Enzyme N6-(dihydrolipoyl)lysine. Succinyl-CoA + Enzyme N6-(dihydrolipoyl)lysine <=> CoA + [Dihydrolipoyllysine-residue succinyltransferase] S-succinyldihydrolipoyllysine (R02570, EC 2.3.1.61). Catalysed by 2-oxoglutarate dehydrogenase E2 component (dihydrolipoamide succinyltransferase): sucB_1 (CTDEC_0055), sucB_2 (CTDEC_0400).
3. Enzyme N6-(dihydrolipoyl)lysine => Enzyme N6-(lipoyl)lysine. Enzyme N6-(dihydrolipoyl)lysine + NAD+ <=> Enzyme N6-(lipoyl)lysine + NADH + H+ (R07618, EC 1.8.1.4). Catalysed by dihydrolipoyl dehydrogenase: lpdA (CTDEC_0557).
4. Succinyl-CoA <=> Succinate. ATP + Succinate + CoA <=> ADP + Orthophosphate + Succinyl-CoA (R00405, EC 6.2.1.5). Catalysed by succinyl-CoA synthetase alpha subunit: sucD (CTDEC_0822); succinyl-CoA synthetase beta subunit: sucC (CTDEC_0821).
5. Succinate <=> Fumarate. Quinone + Succinate <=> Hydroquinone + Fumarate (R02164, EC 1.3.5.1). Catalysed by succinate dehydrogenase flavoprotein subunit: sdhA (CTDEC_0592); succinate dehydrogenase iron-sulfur subunit: sdhB (CTDEC_0591); succinate dehydrogenase cytochrome b subunit: sdhC (CTDEC_0593).
6. Fumarate <=> (S)-Malate. (S)-Malate <=> Fumarate + H2O (R01082, EC 4.2.1.2). Catalysed by fumarate hydratase, class II: fumC (CTDEC_0855).
7. (S)-Malate <=> Oxaloacetate. (S)-Malate + NAD+ <=> Oxaloacetate + NADH + H+ (R00342, EC 1.1.1.37). Catalysed by malate dehydrogenase: mdhC (CTDEC_0376).

## Reaction sequence 4 (genes listed for only part of it)
1. CO2 + D-Ribulose 1,5-bisphosphate => 3-Phospho-D-glycerate. Reaction R00024. No gene is listed for this step.
2. 3-Phospho-D-glycerate <=> 3-Phospho-D-glyceroyl phosphate. Reaction R01512 (pgk), as in step 3 of reaction sequence 2.
3. 3-Phospho-D-glyceroyl phosphate <=> D-Glyceraldehyde 3-phosphate. Reaction R01061 (gapA), as in step 2 of reaction sequence 2.
4. D-Glyceraldehyde 3-phosphate <=> Glycerone phosphate. Reaction R01015 (tpiA), as in step 1 of reaction sequence 2.
5. D-Glyceraldehyde 3-phosphate + Glycerone phosphate <=> D-Fructose 1,6-bisphosphate. D-Fructose 1,6-bisphosphate <=> Glycerone phosphate + D-Glyceraldehyde 3-phosphate (R01068, EC 4.1.2.13). Catalysed by fructose-bisphosphate aldolase, class I: dhnA (CTDEC_0215).
6. D-Fructose 1,6-bisphosphate => D-Fructose 6-phosphate. Reaction R00762. No gene is listed for this step.
7. D-Fructose 6-phosphate + D-Glyceraldehyde 3-phosphate <=> D-Erythrose 4-phosphate + D-Xylulose 5-phosphate. Reaction R01067 (tktB), as in step 8 of reaction sequence 1.
8. D-Erythrose 4-phosphate + Glycerone phosphate => Sedoheptulose 1,7-bisphosphate. Sedoheptulose 1,7-bisphosphate <=> Glycerone phosphate + D-Erythrose 4-phosphate (R01829, EC 4.1.2.13). Catalysed by fructose-bisphosphate aldolase, class I: dhnA.
9. From the product of step 7: D-Erythrose 4-phosphate + D-Fructose 6-phosphate <=> Sedoheptulose 7-phosphate + D-Glyceraldehyde 3-phosphate. Reaction R08575 (tal), as in step 7 of reaction sequence 1.
10. From the product of step 8: Sedoheptulose 1,7-bisphosphate => Sedoheptulose 7-phosphate. Reaction R01845. No gene is listed for this step.
11. Sedoheptulose 7-phosphate + D-Glyceraldehyde 3-phosphate <=> D-Ribose 5-phosphate + D-Xylulose 5-phosphate. Reaction R01641 (tktB), as in step 6 of reaction sequence 1.
12. D-Ribose 5-phosphate <=> D-Ribulose 5-phosphate. Reaction R01056 (rpiA), as in step 5 of reaction sequence 1.
13. From the product of step 11: D-Xylulose 5-phosphate <=> D-Ribulose 5-phosphate. Reaction R01529 (araD), as in step 4 of reaction sequence 1.
14. D-Ribulose 5-phosphate => D-Ribulose 1,5-bisphosphate. Reaction R01523. No gene is listed for this step.

## Further reactions
Acetyl-CoA => Malonyl-CoA. ATP + Acetyl-CoA + HCO3- <=> ADP + Orthophosphate + Malonyl-CoA (R00742, EC 6.4.1.2). Catalysed by acetyl-CoA carboxylase, biotin carboxylase subunit: accC (CTDEC_0124); acetyl-CoA carboxylase carboxyl transferase subunit alpha: accA (CTDEC_0265); acetyl-CoA carboxylase carboxyl transferase subunit beta: accD (CTDEC_0293); acetyl-CoA carboxylase biotin carboxyl carrier protein: accB (CTDEC_0123).
D-Fructose 6-phosphate => D-Fructose 1,6-bisphosphate. ATP + D-Fructose 6-phosphate <=> ADP + D-Fructose 1,6-bisphosphate (R00756, EC 2.7.1.11). Catalysed by 6-phosphofructokinase 1: pfkA_1 (CTDEC_0205).
Glycine => L-Serine. 5,10-Methylenetetrahydrofolate + Glycine + H2O <=> Tetrahydrofolate + L-Serine (R00945, EC 2.1.2.1). Catalysed by glycine hydroxymethyltransferase: glyA (CTDEC_0432).
Glycine => Ammonia. Glycine + Tetrahydrofolate + NAD+ <=> 5,10-Methylenetetrahydrofolate + Ammonia + CO2 + NADH + H+ (R01221, EC 1.4.1.27). Catalysed by dihydrolipoyl dehydrogenase: lpdA; glycine cleavage system H protein: gcsH (CTDEC_0282).
10-Formyltetrahydrofolate => 5,10-Methenyltetrahydrofolate. 5,10-Methenyltetrahydrofolate + H2O <=> 10-Formyltetrahydrofolate + H+ (R01655, EC 3.5.4.9). Catalysed by methylenetetrahydrofolate dehydrogenase (NADP+) / methenyltetrahydrofolate cyclohydrolase: folD (CTDEC_0078).
5,10-Methenyltetrahydrofolate => 5,10-Methylenetetrahydrofolate. 5,10-Methylenetetrahydrofolate + NADP+ <=> 5,10-Methenyltetrahydrofolate + NADPH (R01220, EC 1.5.1.5). Catalysed by methylenetetrahydrofolate dehydrogenase (NADP+) / methenyltetrahydrofolate cyclohydrolase: folD.
Dihydrolipoylprotein => Lipoylprotein. Dihydrolipoylprotein + NAD+ <=> Lipoylprotein + NADH + H+ (R03815, EC 1.8.1.4). Catalysed by dihydrolipoyl dehydrogenase: lpdA.
Pyruvate => Acetyl-CoA. Pyruvate + CoA + NAD+ <=> Acetyl-CoA + CO2 + NADH + H+ (R00209, EC 1.2.1.104). Catalysed by pyruvate dehydrogenase E1 component subunit alpha: pdhA (CTDEC_0245); pyruvate dehydrogenase E1 component subunit beta: pdhB (CTDEC_0246); dihydrolipoyl dehydrogenase: lpdA; pyruvate dehydrogenase E2 component (dihydrolipoyllysine-residue acetyltransferase): pdhC (CTDEC_0247).
2-Oxoglutarate => Succinyl-CoA. 2-Oxoglutarate + CoA + NAD+ <=> Succinyl-CoA + CO2 + NADH + H+ (R08549, EC 1.2.1.105). Catalysed by 2-oxoglutarate dehydrogenase E1 component: sucA; dihydrolipoyl dehydrogenase: lpdA; 2-oxoglutarate dehydrogenase E2 component (dihydrolipoamide succinyltransferase): sucB_1, sucB_2.
alpha-D-Glucose 6-phosphate <=> beta-D-Fructose 6-phosphate (R02740, EC 5.3.1.9). Catalysed by glucose-6-phosphate isomerase: pgi.

This pathway is Carbon metabolism - Chlamydia trachomatis D-EC.
KEGG pathway ctd01200
Class: Pathway map

Carbon metabolism is the most basic aspect of life. This map presents an overall view of central carbon metabolism, where the number of carbons is shown for each compound denoted by a circle, excluding a cofactor (CoA, CoM, THF, or THMPT) that is replaced by an asterisk. The map contains carbon utilization pathways of glycolysis (map00010), pentose phosphate pathway (map00030), and citrate cycle (map00020), and six known carbon fixation pathways (map00710 and map00720) as well as some pathways of methane metabolism (map00680). The six carbon fixation pathways are: (1) reductive pentose phosphate cycle (Calvin cycle) in plants and cyanobacteria that perform oxygenic photosynthesis, (2) reductive citrate cycle in photosynthetic green sulfur bacteria and some chemolithoautotrophs, (3) 3-hydroxypropionate bi-cycle in photosynthetic green nonsulfur bacteria, two variants of 4-hydroxybutyrate pathways in Crenarchaeota called (4) hydroxypropionate-hydroxybutyrate cycle and (5) dicarboxylate-hydroxybutyrate cycle, and (6) reductive acetyl-CoA pathway in methanogenic bacteria.

## Modules complete in this genome
Citrate cycle, second carbon oxidation, 2-oxoglutarate => oxaloacetate (M00011)
Glycolysis, core module involving three-carbon compounds (M00002)
Pentose phosphate pathway (Pentose phosphate cycle) (M00004)
Pentose phosphate pathway, oxidative phase, glucose-6P => ribulose-5P (M00006)
Pentose phosphate pathway, non-oxidative phase, fructose-6P => ribose-5P (M00007)
Pyruvate oxidation, pyruvate => acetyl-CoA (M00307)
